One subsystem of Path2Models BMID000000142007, a genome-scale metabolic model of Propionibacterium acnes TypeIA2 P.acn31: 10 reactions and 9 genes.
The model assigns no subsystems; reactions are grouped by the KEGG pathway of their KEGG reaction, so a group may be only a fragment of its pathway. Arrows are two-way because the pipeline did not curate directions.

1. (S)-3-Hydroxybutanoyl-CoA hydro-lyase, EC 4.2.1.-, 4.2.1.116, 4.2.1.17, 4.2.1.55
   H2O + crotonoyl-CoA(4-) <-> (S)-3-hydroxybutanoyl-CoA(4-)  (intracellular)
   Genes: TIA2EST36_09265 or MetaCyc_GJUU_1851_MONOMER

2. (S)-Hydroxyhexanoyl-CoA hydro-lyase, EC 4.2.1.-, 4.2.1.17, 4.2.1.74
   H2O + trans-hex-2-enoyl-CoA <-> (S)-3-hydroxyhexanoyl-CoA  (intracellular)
   Genes: TIA2EST36_09265

3. (S)-Hydroxyoctanoyl-CoA hydro-lyase, EC 4.2.1.17, 4.2.1.74
   H2O + trans-oct-2-enoyl-CoA <-> (S)-3-hydroxyoctanoyl-CoA  (intracellular)
   Genes: TIA2EST36_09265

4. (S)-Hydroxydecanoyl-CoA hydro-lyase, EC 4.2.1.17, 4.2.1.74
   H2O + trans-dec-2-enoyl-CoA <-> (S)-3-hydroxydecanoyl-CoA  (intracellular)
   Genes: TIA2EST36_09265 or MetaCyc_GJUU_1851_MONOMER

5. (S)-3-Hydroxydodecanoyl-CoA hydro-lyase, EC 4.2.1.17, 4.2.1.74
   H2O + trans-dodec-2-enoyl-CoA(4-) <-> (S)-3-hydroxylauroyl-CoA  (intracellular)
   Genes: TIA2EST36_09265

6. (S)-3-Hydroxytetradecanoyl-CoA hydro-lyase, EC 4.2.1.17, 4.2.1.74
   H2O + trans-tetradec-2-enoyl-CoA <-> (S)-3-hydroxytetradecanoyl-CoA  (intracellular)
   Genes: TIA2EST36_09265

7. (S)-3-Hydroxyhexadecanoyl-CoA hydro-lyase, EC 4.2.1.17, 4.2.1.74
   H2O + (E)-hexadec-2-enoyl-CoA <-> (S)-3-hydroxypalmitoyl-CoA  (intracellular)
   Genes: TIA2EST36_09265

8. Palmitate:CoA ligase (AMP-forming), EC 6.2.1.12, 6.2.1.3
   diphosphate(3-) + AMP + palmitoyl-CoA <-> palmitate + CoA + ATP  (intracellular)
   Genes: TIA2EST36_07995 or TIA2EST36_10930 or MetaCyc_GJUU_1594_MONOMER or MetaCyc_GJUU_2183_MONOMER

9. Aldehyde:NAD+ oxidoreductase, EC 1.2.1.3, 1.2.1.5
   H2O + aldehyde + NAD(+) <-> 2 H(+) + NADH(2-) + fatty acid anion  (intracellular)
   Genes: MetaCyc_GJUU_75_MONOMER or MetaCyc_GJUU_1703_MONOMER

10. primary_alcohol:NAD+ oxidoreductase, EC 1.1.1.1, 1.1.1.71
   H(+) + NADH(2-) + aldehyde <-> NAD(+) + a primary alcohol  (intracellular)
   Genes: MetaCyc_GJUU_24_MONOMER

Genes: TIA2EST36_09265, MetaCyc_GJUU_1851_MONOMER, TIA2EST36_07995, TIA2EST36_10930, MetaCyc_GJUU_1594_MONOMER, MetaCyc_GJUU_2183_MONOMER, MetaCyc_GJUU_75_MONOMER, MetaCyc_GJUU_1703_MONOMER, MetaCyc_GJUU_24_MONOMER

Subsystem: Fatty acid degradation